Butanoate metabolism in Escherichia coli KTE51
Subsystem of AGORA2 Escherichia coli KTE51, a genome-scale metabolic model of Escherichia coli KTE51, version 2.01. It holds 9 reactions and 10 genes.

reaction | equation | compartment | EC | gene rule | PMID
(S)-3-Hydroxybutanoyl-coa[c] 3-epimerase | (S)-3-hydroxybutanoyl-CoA(4-) <-> (R)-3-hydroxybutanoyl-CoA(4-) | cytosol | 5.1.2.3 | (A1SA_RS01370 or A1SA_RS17200) or (A1SA_RS17200 or A1SA_RS01370) | -
Acetyl-CoA:acetoacetyl-CoA transferase, reversible | Acetoacetyl-CoA + Acetate <-> Acetoacetate + Acetyl-CoA | cytosol | 2.8.3.8 | (A1SA_RS01990 or A1SA_RS04790) and (A1SA_RS01995 or A1SA_RS04790) | -
(R)-3-Hydroxybutanoate:NAD+ oxidoreductase | (R)-3-hydroxybutyrate + NAD+ <-> Acetoacetate + H+ + NADH | cytosol | 1.1.1.30 | A1SA_RS23080 | -
Acetyl-CoA:butyrate-CoA transferase, reversible | Acetate + Butanoyl-CoA <-> Acetyl-CoA + Butyrate | cytosol | 2.8.3.8 | (A1SA_RS01995 or A1SA_RS04790) and (A1SA_RS01990 or A1SA_RS04790) | -
glutaryl-CoA dehydrogenase | FAD + glutaryl-CoA(5-) + H+ -> crotonoyl-CoA(4-) + CO2 + FADH2 | cytosol | 1.3.8.6 | - | -
acyl-CoA dehydrogenase (butanoyl-CoA) | crotonoyl-CoA(4-) + H+ + NADH <-> Butanoyl-CoA + NAD+ | cytosol | 1.3.8.1 | A1SA_RS12845 | -
malate decarboxylating oxidoreductase (decarboxylating) | D-Malate + NAD+ -> CO2 + NADH + Pyruvate | cytosol | 1.1.1.83 | A1SA_RS04265 and A1SA_RS04265 | -
succinate-semialdehyde dehydrogenase (NAD), reversible | H2O + NAD+ + Succinic semialdehyde <-> 2 H+ + NADH + Succinate | cytosol | 1.2.1.16, 1.2.1.24 | A1SA_RS05465 | -
succinate-semialdehyde dehydrogenase (NADP), reversible | H2O + NADP+ + Succinic semialdehyde <-> 2 H+ + NADPH + Succinate | cytosol | 1.2.1.16 | A1SA_RS23440 | -

Genes: A1SA_RS01370, A1SA_RS17200, A1SA_RS01990, A1SA_RS04790, A1SA_RS01995, A1SA_RS12845, A1SA_RS23080, A1SA_RS04265, A1SA_RS05465, A1SA_RS23440